Lipopolysaccharide biosynthesis in Helicobacter pylori NQ4228
Subsystem of AGORA2 Helicobacter pylori NQ4228, a genome-scale metabolic model of Helicobacter pylori NQ4228, version 2.01. It holds 31 reactions and 21 genes.
Reactions are grouped by the subsystem they have in other AGORA2 strains.

reaction | equation | compartment | EC | gene rule | PMID
KDOPSr: 3-deoxy-D-manno-octulosonic-acid 8-phosphate synthease, reversible | D-Arabinose 5-phosphate + Water + Phosphoenolpyruvate ⇌ 3-Deoxy-D-manno-octulosonate 8-phosphate + hydrogenphosphate | cytoplasm | 2.5.1.55 | DV45_RS03370 | -
KDOPP: 3-deoxy-manno-octulosonate-8-phosphatase | Water + 3-Deoxy-D-manno-octulosonate 8-phosphate → 3-Deoxy-D-manno-2-octulosonate + hydrogenphosphate | cytoplasm | 3.1.3.45 | DV45_RS03255 or WP_000593672.1 | -
KDOCT2: 3-deoxy-manno-octulosonate cytidylyltransferase | CTP + 3-Deoxy-D-manno-2-octulosonate → CMP-3-deoxy-D-manno-octulosonate + Diphosphate | cytoplasm | 2.7.7.38 | DV45_RS04520 or DV45_RS10080 or DV45_RS04440 or WP_000656949.1 | -
CDOSKT: 3-deoxy-D-manno-octulosonic acid transferase | CMP-3-deoxy-D-manno-octulosonate + KDO-lipid IV(A) ⇌ CMP + proton + KDO(2)-lipid IV(A) | cytoplasm | 2.4.99.13 | - | -
EDTXS1: Endotoxin Synthesis (lauroyl transferase) | Dodecanoyl-ACP (n-C12:0ACP) + KDO(2)-lipid IV(A) → acyl carrier protein + KDO(2)-lipid IV(A) with laurate | cytoplasm | 2.3.1.- | DV45_RS05375 | -
EDTXS2: Endotoxin Synthesis (myristoyl transferase) | KDO(2)-lipid IV(A) with laurate + Myristoyl-ACP (n-C14:0ACP) → acyl carrier protein + KDO(2)-lipid (A) | cytoplasm | 2.3.1.- | - | -
HEPT1: heptosyltransferase I (LPS core synthesis) | ADP-L-glycero-D-manno-heptose + KDO(2)-lipid (A) → ADP + proton + heptosyl-kdo2-lipidA | cytoplasm | 2.4.1.- | DV45_RS05370 or WP_000684578.1 | -
HEPT2: heptosyltransferase II (LPS core synthesis) | ADP-L-glycero-D-manno-heptose + heptosyl-kdo2-lipidA → ADP + proton + heptosyl-heptosyl-kdo2-lipidA | cytoplasm | 2.4.1.- | DV45_RS09070 or DV45_RS09580 | -
HEPK1: LPS heptose kinase I (LPS core synthesis) | ATP + heptosyl-heptosyl-kdo2-lipidA → ADP + proton + phospho-heptosyl-heptosyl-kdo2-lipidA | cytoplasm | 2.7.1.166 | - | -
HEPT3: heptosyltransferase III (LPS core synthesis) | ADP-L-glycero-D-manno-heptose + phospho-heptosyl-heptosyl-kdo2-lipidA → ADP + proton + heptosyl-phospho-heptosyl-heptosyl-kdo2-lipidA | cytoplasm | 2.4.1.- | - | -
HEPK2: LPS heptose kinase II (LPS core synthesis) | ATP + heptosyl-phospho-heptosyl-heptosyl-kdo2-lipidA → ADP + proton + phospho-heptosyl-phospho-heptosyl-heptosyl-kdo2-lipidA | cytoplasm | 2.7.1.167 | - | -
MOAT3C: 3-deoxy-D-manno-octulosonic acid transferase III (LPS core biosynthesis) | CMP-3-deoxy-D-manno-octulosonate + phospho-heptosyl-phospho-heptosyl-heptosyl-kdo2-lipidA → CMP + proton + kdo-phospho-heptosyl-phospho-heptosyl-heptosyl-kdo2-lipidA | cytoplasm | 2.4.99.12 | - | -
RHAT1: rhamnosyltransferase I (LPS core biosynthesis) | dTDP-L-rhamnose + kdo-phospho-heptosyl-phospho-heptosyl-heptosyl-kdo2-lipidA → dTDP + proton + inner core oligosaccharide lipid A (E coli) | cytoplasm | 2.4.1.- | - | -
GLCTR1: glucosyltransferase I (LPS core synthesis) | inner core oligosaccharide lipid A (E coli) + UDPglucose → glucosyl-inner core oligosaccharide lipid A + proton + UDP | cytoplasm | 2.4.1.- | - | -
GALT1: galactosyltransferase I (LPS core synthesis) | glucosyl-inner core oligosaccharide lipid A + UDPglucose → galactosyl-glucosyl-inner core oligosaccharide lipid A + proton + UDP | cytoplasm | 2.4.1.- | - | -
GLCTR2: glucosyltransferase II (LPS core synthesis) | galactosyl-glucosyl-inner core oligosaccharide lipid A + UDPglucose → glucosyl-galactosyl-glucosyl-inner core oligosaccharide lipid A + proton + UDP | cytoplasm | 2.4.1.- | - | -
GLCTR3: glucosyltransferase III (LPS core synthesis) | glucosyl-galactosyl-glucosyl-inner core oligosaccharide lipid A + UDPglucose → glucosyl-glucosyl-galactosyl-glucosyl-inner core oligosaccharide lipid A + proton + UDP | cytoplasm | 2.4.1.- | - | -
HEPT4: heptosyltransferase IV (LPS core synthesis) | ADP-L-glycero-D-manno-heptose + glucosyl-glucosyl-galactosyl-glucosyl-inner core oligosaccharide lipid A → ADP + core oligosaccharide lipid A + proton | cytoplasm | 2.4.1.56 | - | -
MOAT: 3-deoxy-D-manno-octulosonic acid transferase | CMP-3-deoxy-D-manno-octulosonate + 2,3,23-Tetrakis(beta-hydroxymyristoyl)-D-glucosaminyl-1,6-beta-D-glucosamine 1,4-bisphosphate → CMP + proton + KDO-lipid IV(A) | cytoplasm | 2.4.99.12 | - | -
KDOS: 3-Deoxy-D-manno-octulosonate synthase | D-Arabinose + Pyruvate → 3-Deoxy-D-manno-2-octulosonate | cytoplasm | 4.1.2.23 | - | -
S7PIr: sedoheptulose 7-phosphate isomerase (reversible) | Sedoheptulose 7-phosphate ⇌ D-Glycero-D-manno-heptose 7-phosphate | cytoplasm | 5.3.1.- | - | -
GMHEPK: D-glycero-D-manno-heptose 7-phosphate kinase | ATP + D-Glycero-D-manno-heptose 7-phosphate → ADP + D-Glycero-D-manno-heptose 1,7-bisphosphate + proton | cytoplasm | 2.7.1.167, 2.7.7.70 | - | -
GMHEPPA: D-glycero-D-manno-heptose 1,7-bisphosphate phosphatase | D-Glycero-D-manno-heptose 1,7-bisphosphate + Water → D-Glycero-D-manno-heptose 1-phosphate + hydrogenphosphate | cytoplasm | 3.1.3.82, 3.1.3.83 | DV45_RS08535 | -
GMHEPAT: D-glycero-D-manno-hepose 1-phosphate adenyltransferase | ATP + D-Glycero-D-manno-heptose 1-phosphate + proton → ADP-D-glycero-D-manno-heptose + Diphosphate | cytoplasm | 2.7.1.167, 2.7.7.70 | - | -
AGMHE: ADP-D-glycero-D-manno-heptose epimerase | ADP-D-glycero-D-manno-heptose → ADP-L-glycero-D-manno-heptose | cytoplasm | 5.1.3.20 | DV45_RS08530 | -
TDPDRRr: dTDP-4-dehydrorhamnose reductase, reversible | dTDP-4-dehydro-6-deoxy-L-mannose(2-) + proton + Nicotinamide adenine dinucleotide phosphate - reduced ⇌ dTDP-L-rhamnose + Nicotinamide adenine dinucleotide phosphate | cytoplasm | 1.1.1.133 | - | -
UHGADA: UDP-3-O-acetylglucosamine deacetylase | Water + UDP-3-O-(3-hydroxytetradecanoyl)-N-acetylglucosamine → Acetate + UDP-3-O-(3-hydroxytetradecanoyl)-D-glucosamine | cytoplasm | 3.5.1.108 | DV45_RS06380 or WP_000815217.1 | -
U23GAAT: UDP-3-O-(3-hydroxymyristoyl)glucosamine acyltransferase | (R)-3-Hydroxytetradecanoyl-[acyl-carrier protein] + UDP-3-O-(3-hydroxytetradecanoyl)-D-glucosamine → acyl carrier protein + proton + UDP-2,3-bis(3-hydroxytetradecanoyl)glucosamine | cytoplasm | 2.3.1.191 | DV45_RS04345 | -
LPADSS: Lipid A disaccaride synthase | 2,3-Bis(3-hydroxytetradecanoyl)-beta-D-glucosaminyl 1-phosphate + UDP-2,3-bis(3-hydroxytetradecanoyl)glucosamine → proton + Lipid A Disaccharide + UDP | cytoplasm | 2.4.1.182 | DV45_RS08570 or WP_001142237.1 | -
TDSK: Tetraacyldisaccharide 4kinase | ATP + Lipid A Disaccharide → ADP + proton + 2,3,23-Tetrakis(beta-hydroxymyristoyl)-D-glucosaminyl-1,6-beta-D-glucosamine 1,4-bisphosphate | cytoplasm | 2.7.1.130 | DV45_RS06065 or WP_000833925.1 | -
USHD: UDP-sugar hydrolase | Water + UDP-2,3-bis(3-hydroxytetradecanoyl)glucosamine → 2 proton + 2,3-Bis(3-hydroxytetradecanoyl)-beta-D-glucosaminyl 1-phosphate + UMP | cytoplasm | 3.6.1.45 | - | -

Genes: DV45_RS08530, DV45_RS05375, DV45_RS08535, DV45_RS05370, WP_000684578.1, DV45_RS09070, DV45_RS09580, DV45_RS04520, DV45_RS10080, DV45_RS04440, WP_000656949.1, DV45_RS03255, WP_000593672.1, DV45_RS03370, DV45_RS08570, WP_001142237.1, DV45_RS06065, WP_000833925.1, DV45_RS04345, DV45_RS06380, WP_000815217.1